Riboflavin Metabolism in an organism or community that the file does not name
Subsystem of P. fluorescens SBW25 genome-scale model (Fxe/biomodels), a genome-scale metabolic model of an organism or community that the file does not name. It holds 9 reactions.

reaction | equation | compartment | EC | gene rule | PMID
ENZRXN3EM_100__ENZRXN3EM_1451: RibBA; bifunctional riboflavin biosynthesis-related protein__3,4-dihydroxy-2-butanone 4-phosphate synthase | D-ribulose-5-phosphate -> 3,4-dihydroxy-2-butanone-4-P + formate | cytoplasm | - | - | -
ENZRXN3EM_924: lumazine synthase | 3,4-dihydroxy-2-butanone-4-P + 5-amino-6-ribitylamino-2,4(1H,3H)-pyrimidinedione -> 6,7-dimethyl-8-(1-D-ribityl)lumazine + 2 H2O + phosphate | cytoplasm | - | - | -
ENZRXN3EM_294__ENZRXN3EM_404: RibH; 6,7-dimethyl-8-ribityllumazine synthase__RibH; 6,7-dimethyl-8-ribityllumazine synthase | 2 6,7-dimethyl-8-(1-D-ribityl)lumazine -> 5-amino-6-ribitylamino-2,4(1H,3H)-pyrimidinedione + riboflavin | cytoplasm | 2.5.1.9 | - | -
ENZRXN3EM_907: riboflavin biosynthesis protein | ATP + riboflavin -> ADP + FMN | cytoplasm | 2.7.1.26 | - | -
ENZRXN3EM_1575: FMN adenylyltransferase | ATP + FMN -> diphosphate + FAD | cytoplasm | 2.7.7.2 | - | -
ENZRXN3EM_10_ENZRXN3EM_296: RibBA; bifunctional riboflavin biosynthesis-related protein__GTP cyclohydrolase-2 | GTP + 3 H2O -> 2,5-diamino-6-(ribosylamino)-4-(3H)-pyrimidinone 5'-phosphate + diphosphate + formate | cytoplasm | 3.5.4.25 | - | -
ENZRXN3EM_1573: diaminohydroxyphosphoribosylaminopyrimidine deaminase | 2,5-diamino-6-(ribosylamino)-4-(3H)-pyrimidinone 5'-phosphate + H2O -> 5-amino-6-(5'-phosphoribosylamino)uracil + ammonia | cytoplasm | 3.5.4.26 | - | -
ENZRXN3EM_292: riboflavin biosynthesis protein RibD [includes: diaminohydroxyphosphoribosylaminopyrimidine deaminase; 5-amino-6-(5- phosphoribosylamino)uracil reductase] | 5-amino-6-(5'-phosphoribosylamino)uracil + H+ + NADPH -> 5-amino-6-(5'-phosphoribitylamino)uracil + NADP+ | cytoplasm | 1.1.1.193 | - | -
MVRXN_228: Pyrimidine phosphatase | 5-amino-6-(5'-phosphoribitylamino)uracil + H2O -> 5-amino-6-ribitylamino-2,4(1H,3H)-pyrimidinedione + phosphate | cytoplasm | - | - | -